Fructose and mannose metabolism in an organism or community that the file does not name
Subsystem of bin14_IDBA_re-assembly_contigs.fa_assembly.RAST.mdl (vicru93/Community-scale-metabolic-modelling-in-AD), a genome-scale metabolic model of an organism or community that the file does not name. It holds 6 reactions and 13 genes.
The model file names no subsystems; reactions are grouped by the subsystem or pathway that their identifiers have in BiGG, VMH, KEGG or MetaCyc, so a group may be only a fragment of its pathway.

reaction | equation | compartment | EC | gene rule | PMID
rxn01870_c0: D-Fructose 1-phosphate D-glyceraldehyde-3-phosphate-lyase | D-fructose-1-phosphate <-> Glycerone-phosphate + D-Glyceraldehyde | cytosol | 4.1.2.13 | bin14_IDBA_re-assembly_contigs.fa_assembly.RAST.CDS.502 and bin14_IDBA_re-assembly_contigs.fa_assembly.RAST.CDS.502_mRNA | -
rxn03962_c0: GDP-L-fucose:NADP+ 4-oxidoreductase (3,5-epimerizing) | NADP + GDP-L-fucose <-> NADPH + H+ + GDP-4-dehydro-D-rhamnose | cytosol | 1.1.1.271 | bin14_IDBA_re-assembly_contigs.fa_assembly.RAST.CDS.623_mRNA and bin14_IDBA_re-assembly_contigs.fa_assembly.RAST.CDS.623 | -
rxn01329_c0: D-Mannose 6-phosphate 1,6-phosphomutase | D-mannose-6-phosphate <-> D-Mannose1-phosphate | cytosol | 5.4.2.8 | bin14_IDBA_re-assembly_contigs.fa_assembly.RAST.CDS.1802 and bin14_IDBA_re-assembly_contigs.fa_assembly.RAST.CDS.1627 and bin14_IDBA_re-assembly_contigs.fa_assembly.RAST.CDS.1802_mRNA | -
rxn00641_c0: GTP:alpha-D-mannose-1-phosphate guanylyltransferase | GTP + D-Mannose1-phosphate -> PPi + GDP-mannose | cytosol | 2.7.7.13 | bin14_IDBA_re-assembly_contigs.fa_assembly.RAST.CDS.1924_mRNA and bin14_IDBA_re-assembly_contigs.fa_assembly.RAST.CDS.1924 | -
rxn00642_c0: GDP-mannose 4,6-hydro-lyase (GDP-4-dehydro-6-deoxy-D-mannose-forming) | GDP-mannose -> H2O + GDP-4-dehydro-D-rhamnose | cytosol | 4.2.1.47 | bin14_IDBA_re-assembly_contigs.fa_assembly.RAST.CDS.622_mRNA and bin14_IDBA_re-assembly_contigs.fa_assembly.RAST.CDS.622 | -
rxn00640_c0: GDP:D-mannose-1-phosphate guanylyltransferase | GDP + D-Mannose1-phosphate -> Phosphate + GDP-mannose | cytosol | 2.7.7.22 | (bin14_IDBA_re-assembly_contigs.fa_assembly.RAST.CDS.1856_mRNA and bin14_IDBA_re-assembly_contigs.fa_assembly.RAST.CDS.1856) or (bin14_IDBA_re-assembly_contigs.fa_assembly.RAST.CDS.1924_mRNA and bin14_IDBA_re-assembly_contigs.fa_assembly.RAST.CDS.1924) | -